One subsystem of Path2Models BMID000000141950, a genome-scale metabolic model of Campylobacter jejuni (strain RM1221): 1 reaction and 4 genes.
The model assigns no subsystems; reactions are grouped by the KEGG pathway of their KEGG reaction, so a group may be only a fragment of its pathway. Arrows are two-way because the pipeline did not curate directions.

1. Acetyl-CoA:carbon-dioxide ligase (ADP-forming), EC 6.4.1.2
   H(+) + malonyl-CoA(5-) + ADP + phosphate <-> acetyl-CoA(4-) + ATP + bicarbonate  (intracellular)
   Genes: CJE0122 or CJE0495 or CJE1482 or CJE1483

Subsystem: Aflatoxin biosynthesis